Glycine and Serine Metabolism in Saccharomyces cerevisiae S288C
Subsystem of iMM904_peroxisome_gpd1-updated_fbc2 (silicolife/yeastchassis), a genome-scale metabolic model of Saccharomyces cerevisiae S288C. It holds 19 reactions and 17 genes.

1. Alanine glyoxylate aminotransferase irreversible, EC 2.6.1.44
   L Alanine + Glyoxylate -> Glycine + Pyruvate  (cytosol)
   Genes: AGX1

2. glycine hydroxymethyltransferase reversible, EC 2.1.2.1
   L Serine + 5 6 7 8 Tetrahydrofolate <-> Glycine + H2O + 5 10 Methylenetetrahydrofolate  (cytosol)
   Genes: SHM2

3. glycine hydroxymethyltransferase reversible mitochondrial, EC 2.1.2.1
   L Serine + 5 6 7 8 Tetrahydrofolate <-> Glycine + H2O + 5 10 Methylenetetrahydrofolate  (mitochondria)
   Genes: SHM1

4. glycine cleavage complex lipoamide mitochondrial, EC 1.4.4.2
   Glycine + H + Lipoamide <-> S aminomethyldihydrolipoamide + CO2  (mitochondria)
   Genes: GCV3 and GCV1 and LPD1 and GCV2

5. glycine cleavage system lipoamide irreversible mitochondrial, EC 2.1.2.10
   S aminomethyldihydrolipoamide + 5 6 7 8 Tetrahydrofolate -> Dihydrolipoamide + 5 10 Methylenetetrahydrofolate + Ammonium  (mitochondria)
   Genes: GCV3 and GCV1 and LPD1 and GCV2

6. glycine cleavage complex lipoamide mitochondrial, EC 1.8.1.4
   Dihydrolipoamide + NAD+ <-> H + Lipoamide + Nicotinamide adenine dinucleotide reduced  (mitochondria)
   Genes: GCV3 and GCV1 and LPD1 and GCV2

7. glycine cleavage complex lipoylprotein mitochondrial, EC 1.4.4.2
   Glycine + H + Lipoylprotein <-> S Aminomethyldihydrolipoylprotein + CO2  (mitochondria)
   Genes: GCV3 and GCV1 and LPD1 and GCV2

8. glycine cleavage complex lipoylprotein irreversible mitochondrial, EC 2.1.2.10
   S Aminomethyldihydrolipoylprotein + 5 6 7 8 Tetrahydrofolate -> Dihydrolipolprotein + 5 10 Methylenetetrahydrofolate + Ammonium  (mitochondria)
   Genes: GCV3 and GCV1 and LPD1 and GCV2

9. glycine cleavage complex lipoylprotein mitochondrial, EC 1.8.1.4
   Dihydrolipolprotein + NAD+ <-> H + Lipoylprotein + Nicotinamide adenine dinucleotide reduced  (mitochondria)
   Genes: GCV3 and GCV1 and LPD1 and GCV2

10. glycine cleavage system mitochondrial, EC 2.1.2.10
   Glycine + NAD+ + 5 6 7 8 Tetrahydrofolate -> CO2 + 5 10 Methylenetetrahydrofolate + Nicotinamide adenine dinucleotide reduced + Ammonium  (mitochondria)
   Genes: GCV3 and GCV1 and LPD1 and GCV2

11. homoserine dehydrogenase NADH irreversible, EC 1.1.1.3
   L Aspartate 4 semialdehyde + H + Nicotinamide adenine dinucleotide reduced -> L Homoserine + NAD+  (cytosol)
   Genes: HOM6

12. homoserine kinase, EC 2.7.1.39
   ATP + L Homoserine -> ADP + H + O Phospho L homoserine  (cytosol)
   Genes: THR1

13. homoserine dehydrogenase NADP irreversible, EC 1.1.1.3
   L Aspartate 4 semialdehyde + H + Nicotinamide adenine dinucleotide phosphate reduced -> L Homoserine + NADP+  (cytosol)
   Genes: HOM6

14. phosphoglycerate dehydrogenase, EC 1.1.1.95
   3 Phospho D glycerate + NAD+ -> 3 Phosphohydroxypyruvate + H + Nicotinamide adenine dinucleotide reduced  (cytosol)
   Genes: SER3 or SER33

15. phosphoserine transaminase, EC 2.6.1.52
   3 Phosphohydroxypyruvate + L Glutamate -> 2 Oxoglutarate + O Phospho L serine  (cytosol)
   Genes: SER1

16. phosphoserine phosphatase L serine, EC 3.1.3.3
   H2O + O Phospho L serine -> Phosphate + L Serine  (cytosol)
   Genes: SER2

17. cystathionine beta synthase, EC 4.2.1.22
   L Homocysteine + L Serine -> L Cystathionine + H2O  (cytosol)
   Genes: CYS4

18. L serine dehydrogenase, EC 1.1.1.276
   NADP+ + L Serine <-> 2 Aminomalonate semialdehyde + H + Nicotinamide adenine dinucleotide phosphate reduced  (cytosol)
   Genes: ORA1

19. L serine deaminase, EC 4.3.1.17
   L Serine -> Ammonium + Pyruvate  (cytosol)
   Genes: CHA1 or SDL1